A KEGG organism pathway
Organism: Aeromonas hydrophila J-1 (Prokaryotes > Bacteria > other Gammaproteobacteria > Aeromonas)
Derived from the reference map by orthology, which does not show that the pathway is active here.

## Reaction sequence 1
1. Pyruvate => (S)-2-Acetolactate. (S)-2-Acetolactate + CO2 <=> 2 Pyruvate (R00226, EC 2.2.1.6). Catalysed by acetolactate synthase I/II/III large subunit: V469_00600, V469_17125, V469_18595; acetolactate synthase I/III small subunit: ilvH (V469_18590); acetolactate synthase II small subunit: V469_00605.
2. (S)-2-Acetolactate <=> 3-Hydroxy-3-methyl-2-oxobutanoic acid (R05071, EC 1.1.1.86). Catalysed by ketol-acid reductoisomerase: V469_22450.
3. 3-Hydroxy-3-methyl-2-oxobutanoic acid <=> (R)-2,3-Dihydroxy-3-methylbutanoate. (R)-2,3-Dihydroxy-3-methylbutanoate + NADP+ <=> 3-Hydroxy-3-methyl-2-oxobutanoic acid + NADPH + H+ (R04440, EC 1.1.1.86). Catalysed by ketol-acid reductoisomerase: V469_22450.
* Alternative to steps 2-3: (S)-2-Acetolactate => (R)-2,3-Dihydroxy-3-methylbutanoate. (R)-2,3-Dihydroxy-3-methylbutanoate + NADP+ <=> (S)-2-Acetolactate + NADPH + H+ (R04439, EC 1.1.1.86). Catalysed by ketol-acid reductoisomerase: V469_22450.
4. (R)-2,3-Dihydroxy-3-methylbutanoate => 3-Methyl-2-oxobutanoic acid. (R)-2,3-Dihydroxy-3-methylbutanoate <=> 3-Methyl-2-oxobutanoic acid + H2O (R04441, EC 4.2.1.9). Catalysed by dihydroxy-acid dehydratase: V469_00615.
5. 3-Methyl-2-oxobutanoic acid => L-Valine. L-Valine + 2-Oxoglutarate <=> 3-Methyl-2-oxobutanoic acid + L-Glutamate (R01214, EC 2.6.1.42). Catalysed by branched-chain amino acid aminotransferase: V469_00610.
6. New starting compound: 2-Oxobutanoate => (S)-2-Aceto-2-hydroxybutanoate. Pyruvate + 2-Oxobutanoate <=> (S)-2-Aceto-2-hydroxybutanoate + CO2 (R08648, EC 2.2.1.6). Catalysed by acetolactate synthase I/II/III large subunit: V469_00600, V469_17125, V469_18595; acetolactate synthase I/III small subunit: ilvH; acetolactate synthase II small subunit: V469_00605.
7. (S)-2-Aceto-2-hydroxybutanoate <=> (R)-3-Hydroxy-3-methyl-2-oxopentanoate (R05069, EC 1.1.1.86). Catalysed by ketol-acid reductoisomerase: V469_22450.
8. (R)-3-Hydroxy-3-methyl-2-oxopentanoate <=> (R)-2,3-Dihydroxy-3-methylpentanoate. (R)-2,3-Dihydroxy-3-methylpentanoate + NADP+ <=> (R)-3-Hydroxy-3-methyl-2-oxopentanoate + NADPH + H+ (R05068, EC 1.1.1.86). Catalysed by ketol-acid reductoisomerase: V469_22450.
9. (R)-2,3-Dihydroxy-3-methylpentanoate => (S)-3-Methyl-2-oxopentanoic acid. (R)-2,3-Dihydroxy-3-methylpentanoate <=> (S)-3-Methyl-2-oxopentanoic acid + H2O (R05070, EC 4.2.1.9). Catalysed by dihydroxy-acid dehydratase: V469_00615.
10. (S)-3-Methyl-2-oxopentanoic acid => L-Isoleucine. L-Isoleucine + 2-Oxoglutarate <=> (S)-3-Methyl-2-oxopentanoic acid + L-Glutamate (R02199, EC 2.6.1.42). Catalysed by branched-chain amino acid aminotransferase: V469_00610.

## Reaction sequence 2
1. 3-Methyl-2-oxobutanoic acid + Acetyl-CoA => alpha-Isopropylmalate. alpha-Isopropylmalate + CoA <=> Acetyl-CoA + 3-Methyl-2-oxobutanoic acid + H2O (R01213, EC 2.3.3.13). Catalysed by 2-isopropylmalate synthase: V469_08160, V469_18620.
2. alpha-Isopropylmalate <=> (2R,3S)-3-Isopropylmalate. alpha-Isopropylmalate <=> 2-Isopropylmaleate + H2O (R03968, EC 4.2.1.33). Catalysed by 3-isopropylmalate/(R)-2-methylmalate dehydratase large subunit: V469_18630; 3-isopropylmalate/(R)-2-methylmalate dehydratase small subunit: leuD (V469_18635). Then: (2R,3S)-3-Isopropylmalate <=> 2-Isopropylmaleate + H2O (R04001, EC 4.2.1.33). Catalysed by 3-isopropylmalate/(R)-2-methylmalate dehydratase large subunit: V469_18630; 3-isopropylmalate/(R)-2-methylmalate dehydratase small subunit: leuD.
3. (2R,3S)-3-Isopropylmalate => 4-Methyl-2-oxopentanoate. (2R,3S)-3-Isopropylmalate + NAD+ <=> (2S)-2-Isopropyl-3-oxosuccinate + NADH + H+ (R04426, EC 1.1.1.85). Catalysed by 3-isopropylmalate dehydrogenase: V469_18625. Then: 4-Methyl-2-oxopentanoate + CO2 <=> (2S)-2-Isopropyl-3-oxosuccinate (R01652). Non-enzymatic.

## Reaction sequence 3 (genes listed for only part of it)
1. Pyruvate => (R)-2-Methylmalate. Reaction R07399. No gene is listed for this step.
2. (R)-2-Methylmalate => 2-Methylmaleate. (R)-2-Methylmalate <=> 2-Methylmaleate + H2O (R03896, EC 4.2.1.35). Catalysed by 3-isopropylmalate/(R)-2-methylmalate dehydratase large subunit: V469_18630; 3-isopropylmalate/(R)-2-methylmalate dehydratase small subunit: leuD.
3. 2-Methylmaleate => D-erythro-3-Methylmalate. 2-Methylmaleate + H2O <=> D-erythro-3-Methylmalate (R03898, EC 4.2.1.35). Catalysed by 3-isopropylmalate/(R)-2-methylmalate dehydratase large subunit: V469_18630; 3-isopropylmalate/(R)-2-methylmalate dehydratase small subunit: leuD.
4. D-erythro-3-Methylmalate => 2-Oxobutanoate. 2-Oxobutanoate + CO2 + NADH + H+ <=> D-erythro-3-Methylmalate + NAD+ (R00994, EC 1.1.1.85). Catalysed by 3-isopropylmalate dehydrogenase: V469_18625.

## Further reactions
* L-Threonine => 2-Oxobutanoate. L-Threonine <=> 2-Oxobutanoate + Ammonia (R00996, EC 4.3.1.19). Catalysed by threonine dehydratase: V469_00620.
* 3-Methyl-2-oxobutanoic acid <=> L-Valine. L-Valine + Pyruvate <=> 3-Methyl-2-oxobutanoic acid + L-Alanine (R01215, EC 2.6.1.66). Catalysed by valine--pyruvate aminotransferase: avtA (V469_00045); alanine-synthesizing transaminase: V469_08655.
* L-Leucine <=> 4-Methyl-2-oxopentanoate. L-Leucine + 2-Oxoglutarate <=> 4-Methyl-2-oxopentanoate + L-Glutamate (R01090, EC 2.6.1.42). Catalysed by branched-chain amino acid aminotransferase: V469_00610.

Name of this pathway: Valine, leucine and isoleucine biosynthesis - Aeromonas hydrophila J-1
KEGG pathway ahj00290
Class: Metabolism > Amino acid metabolism

## Modules complete in this genome
* Valine/isoleucine biosynthesis, pyruvate => valine / 2-oxobutanoate => isoleucine (M00019)
* Isoleucine biosynthesis, threonine => 2-oxobutanoate => isoleucine (M00570)
* Leucine biosynthesis, 2-oxoisovalerate => 2-oxoisocaproate (M00432)
